One subsystem of AGORA2 Lactobacillus oris F0423, a genome-scale metabolic model of Lactobacillus oris F0423, version 2.01: 7 reactions and 9 genes.
Reactions are grouped by the subsystem they have in other AGORA2 strains.

reaction | equation | compartment | EC | gene rule | PMID
galactose-6-phosphate isomerase | 6-Phospho-D-galactose <=> D-Tagatose 6-phosphate | cytoplasm | 5.3.1.26 | g.28499.CDS.1393 | -
b-galactosidase | H2O + Lactose => D-Galactose + D-glucose | cytoplasm | 3.2.1.23 | g.28499.CDS.1476 or g.28499.CDS.1256 or g.28499.CDS.1303 or g.28499.CDS.1623 or g.28499.CDS.1256 or g.28499.CDS.1303 | -
Galactokinase | ATP + D-Galactose => ADP + D-galactopyranose 1-phosphate + H+ | cytoplasm | 2.7.1.6 | g.28499.CDS.1670 | -
Galactose-1-Phosphate Uridylyltransferase | D-galactopyranose 1-phosphate + H+ + UTP <=> Diphosphate + UDP-D-galactose(2-) | cytoplasm | 2.7.7.10, 2.7.7.64 | g.28499.CDS.1086 | -
UDPglucose 4-Epimerase | UDPglucose <=> UDP-D-galactose(2-) | cytoplasm | 5.1.3.2 | g.28499.CDS.1268 | -
UDPglucose-Hexose-1-Phosphate Uridylyltransferase | D-galactopyranose 1-phosphate + UDPglucose <=> D-Glucose 1-phosphate + UDP-D-galactose(2-) | cytoplasm | 2.7.7.12 | - | -
UTP-Glucose-1-Phosphate Uridylyltransferase | D-Glucose 1-phosphate + H+ + UTP <=> Diphosphate + UDPglucose | cytoplasm | 2.7.7.9 | g.28499.CDS.1110 | -

Genes: g.28499.CDS.1393, g.28499.CDS.1670, g.28499.CDS.1086, g.28499.CDS.1110, g.28499.CDS.1476, g.28499.CDS.1256, g.28499.CDS.1303, g.28499.CDS.1623, g.28499.CDS.1268

Subsystem: Galactose metabolism